Fluorobenzoate degradation in Capnocytophaga canimorsus
Subsystem of 28188.12 (emmamglass/ProbioticsAndWomensHealth), a genome-scale metabolic model of Capnocytophaga canimorsus. It holds 3 reactions and 2 genes.
The model file names no subsystems; reactions are grouped by the subsystem or pathway that their identifiers have in BiGG, VMH, KEGG or MetaCyc, so a group may be only a fragment of its pathway.
Gene identifiers with a prefix, such as rer:RER_54220, appear to be sequence matches in KEGG and can belong to other species.

1. 4-fluoromuconolactone lyase (decyclizing), EC 5.5.1.1
   4-Fluoromuconolactone => 3-Fluoro-cis,cis-muconate + H+  (cytosol)
   Genes: rer:RER_54220

2. 5-fluoromuconolactone lactonohydrolase, EC 3.1.1.45
   5-Fluoromuconolactone + H2O <=> F- + 2 H+ + Maleylacetate  (cytosol)
   Genes: thc:TCCBUS3UF1_17280

3. 4-fluoromuconolactone lactonohydrolase, EC 3.1.1.45
   H2O + 4-Fluoromuconolactone <=> 2 H+ + F- + Maleylacetate  (cytosol)
   Genes: thc:TCCBUS3UF1_17280

Genes: rer:RER_54220, thc:TCCBUS3UF1_17280